One subsystem of iCHO_K1_published (KontoravdiLab/Bilevel-strain-design), a genome-scale metabolic model of an organism or community that the file does not name: 57 reactions and 63 genes.

- D-Glucose 6-phosphate <=> 1D-myo-inositol 3-phosphate(2-) in the cytosol. 1D-myo-inositol-3-phosphate lyase (isomerizing) (EC 5.5.1.4), encoded by 100767831.
- H2O + 1D-myo-inositol 3-phosphate(2-) => myo-inositol + hydrogenphosphate in the cytosol. myo-inositol 3-phosphatase (EC 3.1.3.25), encoded by 100763112 or 100760520.
- H2O + myo-inositol hexakisphosphate(12-) => myo-inositol 1,3,4,5,6-pentakisphosphate(10-) + hydrogenphosphate in the cytosol. inositol-1,2,3,4,5,6-hexaphosphate 2-phosphatase, no gene assigned.
- ATP(4-) + myo-inositol 1,3,4,5,6-pentakisphosphate(10-) => ADP(3-) + proton + myo-inositol hexakisphosphate(12-) in the cytosol. inositol-1,3,4,5,6-pentakisphosphate 2-kinase, encoded by 100755765.
- ATP(4-) + myo-inositol hexakisphosphate(12-) => ADP(3-) + 5-diphospho-1D-myo-inositol pentakisphosphate(13-) in the cytosol. inositol hexakisphosphate kinase, encoded by 100760280 or 100767441 or 100769408 or 100772883.
- H2O + 5-diphospho-1D-myo-inositol pentakisphosphate(13-) => proton + myo-inositol hexakisphosphate(12-) + hydrogenphosphate in the cytosol. 5-diphosphoinositol-1,2,3,4,6-pentakisphosphate diphosphohydrolase (EC 3.6.1.52), no gene assigned.
- H2O + 1D-myo-inositol 1,3,4,5-tetrakisphosphate(8-) => 1D-myo-inositol 1,3,4-trisphosphate(6-) + hydrogenphosphate in the cytosol. inositol-1,3,4,5-trisphosphate 5-phosphatase, encoded by 100751850 or 100757174 or 100760037 or 100761777 or 100764735.
- H2O + 1D-myo-inositol 1,3,4-trisphosphate(6-) => 1D-myo-Inositol 1,3-bisphosphate + hydrogenphosphate in the cytosol. inositol-1,3,4-trisphosphate 4-phosphatase (EC 3.1.3.66), encoded by 100767245 or 100771589.
- H2O + 1D-myo-Inositol 1,3-bisphosphate => 1D-myo-inositol 1-phosphate(2-) + hydrogenphosphate in the cytosol. inositol-1,3-bisphosphate 3-phosphatase (EC 3.1.3.64), no gene assigned.
- H2O + 1D-myo-inositol 1-phosphate(2-) => myo-inositol + hydrogenphosphate in the cytosol. myo-inositol 1-phosphatase (EC 3.1.3.25), encoded by 100763112 or 100760520.
- ATP(4-) + 1D-myo-inositol 1,3,4-trisphosphate(6-) => ADP(3-) + proton + 1D-myo-inositol 1,3,4,5-tetrakisphosphate(8-) in the cytosol. inositol-1,3,4-trisphosphate 5-kinase, encoded by 100768438.
- H2O + 1D-myo-inositol 1,3,4-trisphosphate(6-) => 1D-myo-Inositol 3,4-bisphosphate + hydrogenphosphate in the cytosol. inositol-1,3,4-trisphosphate 1-phosphatase (EC 3.1.3.57), encoded by 100755639.
- H2O + 1D-myo-Inositol 3,4-bisphosphate => 1D-myo-inositol 3-phosphate(2-) + hydrogenphosphate in the cytosol. inositol-3,4-bisphosphate 4-phosphatase (EC 3.1.3.66), encoded by 100767245 or 100771589.
- ATP(4-) + 1D-myo-inositol 1,4,5-trisphosphate(6-) => ADP(3-) + proton + 1D-myo-inositol 1,3,4,5-tetrakisphosphate(8-) in the cytosol. inositol-1,4,5-trisphosphate 3-kinase, encoded by 100770355 or 100774983 or 100772914.
- H2O + 1D-myo-inositol 1,4,5-trisphosphate(6-) => (1R,2R,3R,4R,5R,6S)-2,3,5,6-tetrahydroxy-4-(phosphonatooxy)cyclohexyl phosphate + hydrogenphosphate in the cytosol. inositol-1,4,5-trisphosphate 5-phosphatase, encoded by 100751850 or 100757174 or 100760037 or 100761777.
- H2O + (1R,2R,3R,4R,5R,6S)-2,3,5,6-tetrahydroxy-4-(phosphonatooxy)cyclohexyl phosphate => 1D-myo-inositol 1-phosphate(2-) + hydrogenphosphate in the cytosol. inositol-1,4-bisphosphate 4-phosphatase, no gene assigned.
- H2O + (1R,2R,3R,4R,5R,6S)-2,3,5,6-tetrahydroxy-4-(phosphonatooxy)cyclohexyl phosphate => 1D-myo-inositol 4-phosphate(2-) + hydrogenphosphate in the cytosol. inositol-1,4-bisphosphate 1-phosphatase (EC 3.1.3.57), encoded by 100755639.
- ATP(4-) + 1D-myo-inositol 4-phosphate(2-) => ADP(3-) + proton + 1D-myo-Inositol 3,4-bisphosphate in the cytosol. phosphatidylinositol-4-phosphate 3-kinase, no gene assigned.
- H2O + 1D-myo-inositol 4-phosphate(2-) => myo-inositol + hydrogenphosphate in the cytosol. myo-inositol 4-phosphatase (EC 3.1.3.25), encoded by 100763112 or 100760520.
- ATP(4-) + myo-inositol hexakisphosphate(12-) => ADP(3-) + 5-diphospho-1D-myo-inositol pentakisphosphate(13-) in the nucleus. inositol hexakisphosphate kinase, nuclear (EC 2.7.4.21), encoded by 100759816 or 100772883 or 100760280.
- H2O + 5-diphospho-1D-myo-inositol pentakisphosphate(13-) => proton + myo-inositol hexakisphosphate(12-) + hydrogenphosphate in the nucleus. 5-diphosphoinositol-1,2,3,4,6-pentakisphosphate diphosphohydrolase, nuclear (EC 3.6.1.52), no gene assigned.
- H2O + 1-phosphatidyl-1D-myo-inositol 3,4,5-trisphosphate(7-) => 1-phosphatidyl-1D-myo-inositol 3,4-bisphosphate(5-) + hydrogenphosphate in the cytosol. phosphatidylinositol-3,4,5-trisphosphate 5-phosphatase (EC 3.1.3.36, 3.1.3.86), encoded by 100759837 or 100764735 or 100764873 or 100772102.
- H2O + 1-phosphatidyl-1D-myo-inositol 3,4-bisphosphate(5-) => 1-phosphatidyl-1D-myo-inositol 4-phosphate(3-) + hydrogenphosphate in the cytosol. phosphatidylinositol-3,4-bisphosphate 3-phosphatase (EC 3.1.3.64, 3.1.3.67), encoded by 100764294.
- ATP(4-) + 1-phosphatidyl-1D-myo-inositol 4-phosphate(3-) => ADP(3-) + proton + 1-phosphatidyl-1D-myo-inositol 3,4-bisphosphate(5-) in the cytosol. phosphatidylinositol 4-phosphate 3-kinase (EC 2.7.1.154), encoded by ((100689251 or 100689252 or 100769225) and (100750761 or 100771181 or 100774067)) or (100765862 and (100751224 or 100751518)) or 100754324 or 100756350 or 100767102.
- H2O + 1-phosphatidyl-1D-myo-inositol 3,4-bisphosphate(5-) => 1-phosphatidyl-1D-myo-inositol 3-phosphate(3-) + hydrogenphosphate in the cytosol. phosphatidylinositol-3,4-bisphosphate 4-phosphatase (EC 3.1.3.66), encoded by 100767245 or 100771589.
- ATP(4-) + 1-phosphatidyl-1D-myo-inositol 3-phosphate(3-) => ADP(3-) + proton + 1-phosphatidyl-1D-myo-inositol 3,4-bisphosphate(5-) in the cytosol. phosphatidylinositol 3-phosphate 4-kinase (EC 2.7.1, 2.7.1.149, 2.7.1.68), encoded by 100750926 or 100753298 or 100772168 or 100765223 or 100755254.
- ATP(4-) + 1-phosphatidyl-1D-myo-inositol 3,4-bisphosphate(5-) => ADP(3-) + proton + 1-phosphatidyl-1D-myo-inositol 3,4,5-trisphosphate(7-) in the cytosol. phosphatidylinositol 3,4-bisphosphate 5-kinase, encoded by 100750926 or 100753298 or 100772168.
- H2O + 1-phosphatidyl-1D-myo-inositol 3,4,5-trisphosphate(7-) => phosphatidylinositol 4,5-bisphosphate + hydrogenphosphate in the cytosol. phosphatidylinositol-3,4,5-trisphosphate 3-phosphatase (EC 3.1.3.67), encoded by 100764294.
- ATP(4-) + phosphatidylinositol 4,5-bisphosphate => ADP(3-) + proton + 1-phosphatidyl-1D-myo-inositol 3,4,5-trisphosphate(7-) in the cytosol. phosphatidylinositol 4,5-bisphosphate 3-kinase (EC 2.7.1.153), encoded by (100689251 or 100689252 or 100769225) and (100750761 or 100771181 or 100774067).
- H2O + phosphatidylinositol 4,5-bisphosphate => 1-phosphatidyl-1D-myo-inositol 4-phosphate(3-) + hydrogenphosphate in the cytosol. phosphatidylinositol-4,5-bisphosphate 5-phosphatase (EC 3.1.3.36), encoded by 100751850 or 100757174 or 100759837 or 100761777 or 100764873 or 100774472 or 100774848.
- H2O + 1-phosphatidyl-1D-myo-inositol 4-phosphate(3-) => diglyceride + proton + (1R,2R,3R,4R,5R,6S)-2,3,5,6-tetrahydroxy-4-(phosphonatooxy)cyclohexyl phosphate in the cytosol. phosphatidylinositol 4-phosphate phospholipase C, encoded by 100754031 or 100759620 or 100763459 or 100751509 or 100754217 or 100752475 or 100770957 or 100751979 or 100760134 or 100769697 or 100772560 or 100760731 or 100769053 or 100760460 or 100751872.
- H2O + 1-phosphatidyl-1D-myo-inositol 4-phosphate(3-) => 1-phosphatidyl-1D-myo-inositol(1-) + hydrogenphosphate in the cytosol. phosphatidylinositol-4-phosphate 4-phosphatase, no gene assigned.
- ATP(4-) + 1-phosphatidyl-1D-myo-inositol(1-) => ADP(3-) + proton + 1-phosphatidyl-1D-myo-inositol 3-phosphate(3-) in the cytosol. phosphatidylinositol 3-kinase (EC 2.7.1.137, 2.7.1.154), encoded by ((100689251 or 100689252 or 100769225) and (100750761 or 100771181 or 100774067)) or (100765862 and (100751224 or 100751518)) or (100765741 and 100769548) or 100754324 or 100756350 or 100767102.
- ATP(4-) + 1-phosphatidyl-1D-myo-inositol 3-phosphate(3-) => ADP(3-) + proton + 1-phosphatidyl-1D-myo-inositol 3,5-bisphosphate(5-) in the cytosol. phosphatidylinositol 3-phosphate 5-kinase (EC 2.7.1.150), encoded by 100750926 or 100772168 or 100753298 or 100758487.
- ATP(4-) + 1-phosphatidyl-1D-myo-inositol(1-) => ADP(3-) + proton + 1-phosphatidyl-1D-myo-inositol 5-phosphate(3-) in the cytosol. phosphatidylinositol 5-kinase (EC 2.7.1.150), encoded by 100750926 or 100772168 or 100753298.
- ATP(4-) + 1-phosphatidyl-1D-myo-inositol 5-phosphate(3-) => ADP(3-) + proton + 1-phosphatidyl-1D-myo-inositol 3,5-bisphosphate(5-) in the cytosol. phosphatidylinositol-5-phosphate 3-kinase, no gene assigned.
- ATP(4-) + 1-phosphatidyl-1D-myo-inositol 5-phosphate(3-) => ADP(3-) + proton + phosphatidylinositol 4,5-bisphosphate in the cytosol. phosphatidylinositol-5-phosphate 4-kinase (EC 2.7.1.149), encoded by 100764086 or 100755254 or 100765223.
- H2O + phosphatidylinositol 4,5-bisphosphate => diglyceride + proton + 1D-myo-inositol 1,4,5-trisphosphate(6-) in the cytosol. phosphatidylinositol 4,5-bisphosphate phospholipase C, encoded by 100754031 or 100759620 or 100763459 or 100760460 or 100754217 or 100752475 or 100770957 or 100751979 or 100760134 or 100769697 or 100772560 or 100751872 or 100760731 or 100769053 or 100751509.
- H2O + phosphatidylinositol 4,5-bisphosphate => 1-phosphatidyl-1D-myo-inositol 5-phosphate(3-) + hydrogenphosphate in the cytosol. phosphatidylinositol-4,5-bisphosphate 4-phosphatase (EC 3.1.3.66, 3.1.3.78), no gene assigned.
- H2O + 1-phosphatidyl-1D-myo-inositol(1-) => diglyceride + proton + 1D-myo-inositol 1-phosphate(2-) in the cytosol. phosphatidylinositol phospholipase C, encoded by 100754031 or 100759620 or 100763459 or 100751509 or 100754217 or 100752475 or 100770957 or 100751979 or 100760134 or 100769697 or 100772560 or 100751872 or 100760731 or 100769053 or 100760460.
- H2O + 1-phosphatidyl-1D-myo-inositol 3,4-bisphosphate(5-) => 1-phosphatidyl-1D-myo-inositol 4-phosphate(3-) + hydrogenphosphate in the nucleus. phosphatidylinositol-3,4-bisphosphate 3-phosphatase, nuclear (EC 3.1.3.64, 3.1.3.67), encoded by 100764294.
- H2O + 1-phosphatidyl-1D-myo-inositol 4-phosphate(3-) => diglyceride + proton + (1R,2R,3R,4R,5R,6S)-2,3,5,6-tetrahydroxy-4-(phosphonatooxy)cyclohexyl phosphate in the nucleus. phosphatidylinositol 4-phosphate phospholipase C, nucleus, encoded by 100751979.
- ATP(4-) + 1-phosphatidyl-1D-myo-inositol 4-phosphate(3-) => ADP(3-) + proton + 1-phosphatidyl-1D-myo-inositol 3,4-bisphosphate(5-) in the nucleus. phosphatidylinositol 4-phosphate 3-kinase, nuclear (EC 2.7.1.154), no gene assigned.
- H2O + 1-phosphatidyl-1D-myo-inositol 3,4-bisphosphate(5-) => 1-phosphatidyl-1D-myo-inositol 3-phosphate(3-) + hydrogenphosphate in the nucleus. phosphatidylinositol-3,4-bisphosphate 4-phosphatase, nuclear (EC 3.1.3.66), no gene assigned.
- H2O + 1-phosphatidyl-1D-myo-inositol 3-phosphate(3-) => 1-phosphatidyl-1D-myo-inositol(1-) + hydrogenphosphate in the nucleus. phosphatidylinositol-3-phosphate 3-phosphatase, nuclear (EC 3.1.3.64, 3.1.3.67), encoded by 100764294.
- H2O + 1-phosphatidyl-1D-myo-inositol(1-) => diglyceride + proton + 1D-myo-inositol 1-phosphate(2-) in the nucleus. phosphatidylinositol phospholipase C, nucleus, encoded by 100751979.
- ATP(4-) + 1-phosphatidyl-1D-myo-inositol(1-) => ADP(3-) + proton + 1-phosphatidyl-1D-myo-inositol 3-phosphate(3-) in the nucleus. phosphatidylinositol 3-kinase, nuclear (EC 2.7.1.137, 2.7.1.154), no gene assigned.
- ATP(4-) + 1-phosphatidyl-1D-myo-inositol 3-phosphate(3-) => ADP(3-) + proton + 1-phosphatidyl-1D-myo-inositol 3,4-bisphosphate(5-) in the nucleus. phosphatidylinositol 3-phosphate 4-kinase, nuclear (EC 2.7.1, 2.7.1.149, 2.7.1.68), no gene assigned.
- ATP(4-) + 1-phosphatidyl-1D-myo-inositol 3,4-bisphosphate(5-) => ADP(3-) + proton + 1-phosphatidyl-1D-myo-inositol 3,4,5-trisphosphate(7-) in the nucleus. phosphatidylinositol 3,4-bisphosphate 5-kinase, nuclear, no gene assigned.
- H2O + 1-phosphatidyl-1D-myo-inositol 3,4,5-trisphosphate(7-) => phosphatidylinositol 4,5-bisphosphate + hydrogenphosphate in the nucleus. phosphatidylinositol-3,4,5-trisphosphate 3-phosphatase, nuclear (EC 3.1.3.67), encoded by 100764294.
- ATP(4-) + phosphatidylinositol 4,5-bisphosphate => ADP(3-) + proton + 1-phosphatidyl-1D-myo-inositol 3,4,5-trisphosphate(7-) in the nucleus. phosphatidylinositol 4,5-bisphosphate 3-kinase, nuclear (EC 2.7.1.153), no gene assigned.
- H2O + 1-phosphatidyl-1D-myo-inositol 3,4,5-trisphosphate(7-) => 1-phosphatidyl-1D-myo-inositol 3,4-bisphosphate(5-) + hydrogenphosphate in the nucleus. phosphatidylinositol-3,4,5-trisphosphate 5-phosphatase, nuclear (EC 3.1.3.36, 3.1.3.86), no gene assigned.
- H2O + phosphatidylinositol 4,5-bisphosphate => 1-phosphatidyl-1D-myo-inositol 4-phosphate(3-) + hydrogenphosphate in the nucleus. phosphatidylinositol-4,5-bisphosphate 5-phosphatase, nuclear (EC 3.1.3.36), no gene assigned.
- ATP(4-) + 1-phosphatidyl-1D-myo-inositol 4-phosphate(3-) => ADP(3-) + proton + phosphatidylinositol 4,5-bisphosphate in the nucleus. phosphatidylinositol 4-phosphate 5-kinase, nuclear (EC 2.7.1.68), no gene assigned.
- ATP(4-) + 1-phosphatidyl-1D-myo-inositol(1-) => ADP(3-) + proton + 1-phosphatidyl-1D-myo-inositol 4-phosphate(3-) in the nucleus. phosphatidylinositol 4-kinase, nuclear (EC 2.7.1.67), no gene assigned.
- ATP(4-) + 1-phosphatidyl-1D-myo-inositol(1-) => ADP(3-) + proton + 1-phosphatidyl-1D-myo-inositol 5-phosphate(3-) in the nucleus. phosphatidylinositol 5-kinase, nuclear (EC 2.7.1.150), no gene assigned.
- ATP(4-) + 1-phosphatidyl-1D-myo-inositol 5-phosphate(3-) => ADP(3-) + proton + phosphatidylinositol 4,5-bisphosphate in the nucleus. phosphatidylinositol-5-phosphate 4-kinase, nuclear (EC 2.7.1.149), no gene assigned.

Subsystem: INOSITOL PHOSPHATE METABOLISM